AGORA2 Streptococcus sobrinus TCI 16: Vitamin B2 metabolism
Organism: Streptococcus sobrinus TCI 16
5 reactions and 7 genes.

1. Ferroxidase (FERO), EC 1.16.3.1
   4 Fe2+ + 4 proton + O2 → 4 Fe3+ + 2 Water  (cytosol)
   Genes: IYY_RS0106675

2. GTP diphosphokinase (GTPDPK), EC 2.7.6.5
   ATP + GTP → AMP + Guanosine 3-diphosphate 5-triphosphate + proton  (cytosol)
   Genes: IYY_RS0110415 or (IYY_RS0101070 or IYY_RS0104450)

3. 5-Nucleotidase (dTMP) (NTD5_a), EC 3.1.3.35, 3.1.3.5, 3.1.3.89
   Water + NMN → hydrogenphosphate + N-Ribosylnicotinamide  (cytosol)
   Genes: IYY_RS0101110 or IYY_RS0101565

4. Riboflavin Kinase (RBFK), EC 2.7.1.26
   ATP + Riboflavin → ADP + FMN + proton  (cytosol)
   Genes: IYY_RS0102000 and IYY_RS0102000

5. FMN Adenylyltransferase (FMNAT), EC 2.7.7.2
   ATP + FMN + proton → Flavin adenine dinucleotide oxidized + Diphosphate  (cytosol)
   Genes: IYY_RS0102000 and IYY_RS0102000

Genes: IYY_RS0106675, IYY_RS0102000, IYY_RS0110415, IYY_RS0101070, IYY_RS0104450, IYY_RS0101110, IYY_RS0101565